AGORA2 Helicobacter pylori Hp H 24: Glutamate metabolism
Organism: Helicobacter pylori Hp H 24
7 reactions and 8 genes.
Reactions are grouped by the subsystem they have in other AGORA2 strains.

reaction | equation | compartment | EC | gene rule | PMID
GLUR: glutamate racemase | D-Glutamate <-> L-glutamate | cytoplasm | 5.1.1.3 | 992039.3.812.peg | -
G1PT: ATP:L-glutamate 1-phosphotransferase | ATP + L-glutamate + H+ <-> ADP + L-Glutamyl 1-phosphate | cytoplasm | - | DV44_RS10025 or WP_000879979.1 | -
GLNS: Glutamine Synthetase | ATP + L-glutamate + Ammonium -> ADP + L-glutamine + H+ + phosphate | cytoplasm | 6.3.1.2 | 992039.3.691_18.peg | -
GLUDC: Glutamate Decarboxylase | L-glutamate + H+ -> 4-Aminobutanoate + CO2 | cytoplasm | 4.1.1.15 | WP_001158533.1 or DV44_RS06155 | -
GLUDy: glutamate dehydrogenase (NADP) | L-glutamate + H2O + NADP+ <-> 2-Oxoglutarate + H+ + NADPH + Ammonium | cytoplasm | 1.4.1.4 | 992039.3.733_8.peg | -
P5CD: 1-pyrroline-5-carboxylate dehydrogenase | 1-Pyrroline-5-carboxylate + 2 H2O + NAD+ -> L-glutamate + H+ + NADH | cytoplasm | 1.5.1.12 | DV44_RS03590 | -
PUTA3: 1-pyrroline-5-carboxylate dehydrogenase | L-Glutamate 5-semialdehyde + H2O + NAD+ -> L-glutamate + 2 H+ + NADH | cytoplasm | 1.5.1.12 | DV44_RS03590 | -

Genes: DV44_RS10025, WP_000879979.1, 992039.3.691_18.peg, WP_001158533.1, DV44_RS06155, 992039.3.733_8.peg, 992039.3.812.peg, DV44_RS03590